One subsystem of bin19.mdl (vicru93/Community-scale-metabolic-modelling-in-AD), a genome-scale metabolic model of an organism or community that the file does not name: 14 reactions and 18 genes.
The model file names no subsystems; reactions are grouped by the subsystem or pathway that their identifiers have in BiGG, VMH, KEGG or MetaCyc, so a group may be only a fragment of its pathway.

reaction | equation | compartment | EC | gene rule | PMID
Ammonia transport via diffusion | NH3 [extracellular space] ⇌ NH3 [cytosol] | several | - | bin19.fa_assembly.RAST.CDS.376_mRNA and bin19.fa_assembly.RAST.CDS.376 | -
potassium irreversible transport via proton symporter | H+ [extracellular space] + K+ [extracellular space] ⇌ H+ [cytosol] + K+ [cytosol] | several | 2.A.37.-.- | (bin19.fa_assembly.RAST.CDS.2180 and bin19.fa_assembly.RAST.CDS.2180_mRNA) or (bin19.fa_assembly.RAST.CDS.1952_mRNA and bin19.fa_assembly.RAST.CDS.1952) or (bin19.fa_assembly.RAST.CDS.1096_mRNA and bin19.fa_assembly.RAST.CDS.1096) | -
Transport of deoxyadenosine, extracellular | H+ [extracellular space] + Deoxyadenosine [extracellular space] ⇌ H+ [cytosol] + Deoxyadenosine [cytosol] | several | - | bin19.fa_assembly.RAST.CDS.911 and bin19.fa_assembly.RAST.CDS.911_mRNA | -
Transport of deoxycytidine, extracellular | H+ [extracellular space] + Deoxycytidine [extracellular space] ⇌ H+ [cytosol] + Deoxycytidine [cytosol] | several | - | bin19.fa_assembly.RAST.CDS.911 and bin19.fa_assembly.RAST.CDS.911_mRNA | -
acetoacetate transport via proton symport | H+ [extracellular space] + Acetoacetate [extracellular space] ⇌ H+ [cytosol] + Acetoacetate [cytosol] | several | - | bin19.fa_assembly.RAST.CDS.2142 and bin19.fa_assembly.RAST.CDS.2142_mRNA | -
Butyrate transport via proton symport, reversible | H+ [extracellular space] + Butyrate [extracellular space] ⇌ H+ [cytosol] + Butyrate [cytosol] | several | - | bin19.fa_assembly.RAST.CDS.2142 and bin19.fa_assembly.RAST.CDS.2142_mRNA | -
Proton sodium antiport | H+ [cytosol] + Na+ [extracellular space] ⇌ H+ [extracellular space] + Na+ [cytosol] | several | - | (bin19.fa_assembly.RAST.CDS.639_mRNA and bin19.fa_assembly.RAST.CDS.639) or (bin19.fa_assembly.RAST.CDS.496_mRNA and bin19.fa_assembly.RAST.CDS.496) | -
phosphate transport in/out via three Na+ symporter | Phosphate [extracellular space] + 3 Na+ [extracellular space] → Phosphate [cytosol] + 3 Na+ [cytosol] | several | 2.A.58.-.- | bin19.fa_assembly.RAST.CDS.346 and bin19.fa_assembly.RAST.CDS.346_mRNA | -
deoxyuridine transport in via proton symport (periplasm) | H+ [extracellular space] + Deoxyuridine [extracellular space] ⇌ H+ [cytosol] + Deoxyuridine [cytosol] | several | - | bin19.fa_assembly.RAST.CDS.911 and bin19.fa_assembly.RAST.CDS.911_mRNA | -
acetate reversible transport via proton symport | Acetate [extracellular space] + H+ [extracellular space] ⇌ Acetate [cytosol] + H+ [cytosol] | several | 2.A.1.13.- | - | -
Methanol diffusion | Methanol [extracellular space] ⇌ Methanol [cytosol] | several | - | - | -
CO2 transporter via diffusion | CO2 [extracellular space] ⇌ CO2 [cytosol] | several | - | - | -
ethanol transport via diffusion (extracellular to periplasm) | Ethanol [cytosol] ⇌ Ethanol [extracellular space] | several | - | - | -
Thiamine transporter | H+ [extracellular space] + Thiamin [extracellular space] → H+ [cytosol] + Thiamin [cytosol] | several | - | - | -

Genes: bin19.fa_assembly.RAST.CDS.376_mRNA, bin19.fa_assembly.RAST.CDS.376, bin19.fa_assembly.RAST.CDS.2180, bin19.fa_assembly.RAST.CDS.2180_mRNA, bin19.fa_assembly.RAST.CDS.1952_mRNA, bin19.fa_assembly.RAST.CDS.1952, bin19.fa_assembly.RAST.CDS.1096_mRNA, bin19.fa_assembly.RAST.CDS.1096, bin19.fa_assembly.RAST.CDS.911, bin19.fa_assembly.RAST.CDS.911_mRNA, bin19.fa_assembly.RAST.CDS.2142, bin19.fa_assembly.RAST.CDS.2142_mRNA, bin19.fa_assembly.RAST.CDS.639_mRNA, bin19.fa_assembly.RAST.CDS.639, bin19.fa_assembly.RAST.CDS.496_mRNA, bin19.fa_assembly.RAST.CDS.496, bin19.fa_assembly.RAST.CDS.346, bin19.fa_assembly.RAST.CDS.346_mRNA

Subsystem: Transport, extracellular